target_model_Cluster34_linaridin_t1pks (kaist-sbml/gem): Fructose and mannose metabolism
Organism: an organism or community that the file does not name
8 reactions and 9 genes.

1. alpha-D-Glucose aldose-ketose-isomerase
   alpha-D-glucose ⇌ D-Fructose  (cytoplasm)
   Genes: SAP1_RS27500 or SAP1_RS09405 or SAP1_RS27475 or SAP1_RS11670 or SAP1_RS09655 or SAP1_RS24415

2. protein-N(pi)-phosphohistidine:D-fructose 1-phosphotransferase
   D-Fructose 1-phosphate + Protein ⇌ Protein + D-Fructose  (cytoplasm)
   Genes: SAP1_RS20335

3. protein-N(pi)-phosphohistidine:L-sorbose 1-phosphotransferase
   keto-L-sorbose + Protein ⇌ Sorbose + Protein  (cytoplasm)
   Genes: SAP1_RS20335

4. protein-N(pi)-phosphohistidine:mannitol 1-phosphotransferase
   Protein + D-Mannitol ⇌ Protein + D-mannitol 1-phosphate  (cytoplasm)
   Genes: SAP1_RS20335

5. protein-N(pi)-phosphohistidine:D-mannose 6-phosphotransferase
   Protein + D-Mannose ⇌ D-Mannose 6-phosphate + Protein  (cytoplasm)
   Genes: SAP1_RS20335

6. protein-N(pi)-phosphohistidine:D-sorbitol 6-phosphotransferase
   D-Sorbitol + Protein ⇌ D-glucitol 6-phosphate + Protein  (cytoplasm)
   Genes: SAP1_RS20335

7. D-mannose-6-phosphate aldose-ketose-isomerase
   beta-D-fructofuranose 6-phosphate(2-) ⇌ D-Mannose 6-phosphate  (cytoplasm)
   Genes: SAP1_RS26110

8. Poly(beta-D-1,4-mannuronide) lyase
   (Alginate)n ⇌ Oligouronide  (cytoplasm)
   Genes: SAP1_RS04490